Transport, extracellular in an organism or community that the file does not name
Subsystem of iAF692-acetate (desmondlun/MOST), a genome-scale metabolic model of an organism or community that the file does not name. It holds 25 reactions.
The model file names no subsystems; reactions are grouped by the subsystem or pathway that their identifiers have in BiGG, VMH, KEGG or MetaCyc, so a group may be only a fragment of its pathway.

1. glycerol transport via channel (GLYCt)
   Glycerol [cytosol] <-> Glycerol [extracellular]

2. Glycoaldehydye reversible transport (GCALDt)
   Glycolaldehyde [extracellular] <-> Glycolaldehyde [cytosol]

3. potassium transport in via proton symport (Kt2)
   H+ [extracellular] + potassium [extracellular] -> H+ [cytosol] + potassium [cytosol]

4. potassium reversible transport via proton symport (Kt2r)
   H+ [extracellular] + potassium [extracellular] <-> H+ [cytosol] + potassium [cytosol]

5. CO transporter via diffusion (COt)
   Carbon monoxide [cytosol] <-> Carbon monoxide [extracellular]

6. CO2 transporter via diffusion (CO2t)
   CO2 [extracellular] <-> CO2 [cytosol]

7. Cobalt transport via ABC system (Coabc)
   ATP [cytosol] + H2O [cytosol] + Co2+ [extracellular] -> ADP [cytosol] + Co2+ [cytosol] + H+ [cytosol] + Phosphate [cytosol]

8. pyruvate transport in via proton symport (PYRt2)
   H+ [extracellular] + Pyruvate [extracellular] -> H+ [cytosol] + Pyruvate [cytosol]

9. Pantothenate reversible transport via proton symport (PNTOt2)
   H+ [extracellular] + R -Pantothenate [extracellular] <-> H+ [cytosol] + R -Pantothenate [cytosol]

10. H2O transport via diffusion (H2Ot)
   H2O [extracellular] <-> H2O [cytosol]

11. Methanol diffusion (MEOHt2)
   Methanol [extracellular] <-> Methanol [cytosol]

12. acetate reversible transport via proton symport (ACt2r)
   Acetate [extracellular] + H+ [extracellular] <-> Acetate [cytosol] + H+ [cytosol]

13. Alanine-Sodium symporter (ALAt4r)
   L-Alanine [extracellular] + Sodium [extracellular] <-> L-Alanine [cytosol] + Sodium [cytosol]

14. h2s transport diffusion (H2St)
   Hydrogen sulfide [extracellular] <-> Hydrogen sulfide [cytosol]

15. H+/K+ gastric/non-gastric P-ATPase and ABC ATPase (HKt), EC 3.6.3.10, 3.6.3.12
   ATP [cytosol] + H2O [cytosol] + potassium [extracellular] -> ADP [cytosol] + potassium [cytosol] + Phosphate [cytosol] + H+ [extracellular]

16. Glyceraldehyde facilitated diffusion (GLYALDt)
   D-Glyceraldehyde [extracellular] <-> D-Glyceraldehyde [cytosol]

17. Nicotinic acid uptake (NACUP)
   Nicotinate [extracellular] -> Nicotinate [cytosol]

18. Urea transport via facilitate diffusion (UREAt)
   Urea [extracellular] <-> Urea [cytosol]

19. L-proline transport in via proton symport (PROt2)
   H+ [extracellular] + L-Proline [extracellular] -> H+ [cytosol] + L-Proline [cytosol]

20. ammonia reversible transport (NH4t)
   Ammonium [extracellular] <-> Ammonium [cytosol]

21. Biotin uptake (BTNt2i)
   Biotin [extracellular] + H+ [extracellular] -> Biotin [cytosol] + H+ [cytosol]

22. glycine reversible transport via sodium symport (GLYt4r)
   Glycine [extracellular] + Sodium [extracellular] <-> Glycine [cytosol] + Sodium [cytosol]

23. L-cysteine reversible transport via proton symport (CYSt2r)
   L-Cysteine [extracellular] + H+ [extracellular] <-> L-Cysteine [cytosol] + H+ [cytosol]

24. Cob 1 alamin transport via ABC system (CBL1abc), EC 3.6.3.33
   ATP [cytosol] + H2O [cytosol] + Cob I alamin [extracellular] -> ADP [cytosol] + Cob I alamin [cytosol] + H+ [cytosol] + Phosphate [cytosol]

25. sodium proton antiporter H:NA is 1:1 (NAt3_1)
   Sodium [cytosol] + H+ [extracellular] <-> H+ [cytosol] + Sodium [extracellular]